Pathway: Fatty acid biosynthesis - Brevundimonas sp. SGAir0440
KEGG pathway brev00061
Organism: Brevundimonas sp. SGAir0440 (Prokaryotes > Bacteria > Alphaproteobacteria > Brevundimonas)
The steps and any description are KEGG's general ones. This genome's genes are matched to them by orthology.
Class: Metabolism > Lipid metabolism

Fatty acid biosynthesis, elongation (module M00083, complete in this genome)
1) Acetyl-[acyl-carrier protein] + Malonyl-[acyl-carrier protein] => Acetoacetyl-[acp]. Acetyl-[acyl-carrier protein] + Malonyl-[acyl-carrier protein] <=> Acetoacetyl-[acp] + CO2 + Acyl-carrier protein (R04355, EC 2.3.1.179, 2.3.1.41). Catalysed by 3-oxoacyl-[acyl-carrier-protein] synthase I: fabB (E7T10_02950); 3-oxoacyl-[acyl-carrier-protein] synthase II: fabF (E7T10_08730).
2) Acetoacetyl-[acp] <=> (3R)-3-Hydroxybutanoyl-[acyl-carrier protein]. (3R)-3-Hydroxybutanoyl-[acyl-carrier protein] + NADP+ <=> Acetoacetyl-[acp] + NADPH + H+ (R04533, EC 1.1.1.100). Catalysed by 3-oxoacyl-[acyl-carrier protein] reductase: E7T10_03450, E7T10_06295, fabG (E7T10_08720).
3) (3R)-3-Hydroxybutanoyl-[acyl-carrier protein] <=> But-2-enoyl-[acyl-carrier protein]. (3R)-3-Hydroxybutanoyl-[acyl-carrier protein] <=> But-2-enoyl-[acyl-carrier protein] + H2O (R04428, EC 4.2.1.59). Catalysed by 3-hydroxyacyl-[acyl-carrier protein] dehydratase / trans-2-decenoyl-[acyl-carrier protein] isomerase: fabA (E7T10_02945); 3-hydroxyacyl-[acyl-carrier-protein] dehydratase: fabZ (E7T10_09300).
4) But-2-enoyl-[acyl-carrier protein] <=> Butyryl-[acp]. Butyryl-[acp] + NAD+ <=> But-2-enoyl-[acyl-carrier protein] + NADH + H+ (R04429, EC 1.3.1.9). Catalysed by enoyl-[acyl-carrier protein] reductase I: E7T10_00455. Alternatively: Butyryl-[acp] + NADP+ <=> But-2-enoyl-[acyl-carrier protein] + NADPH + H+ (R04430, EC 1.3.1.10). Catalysed by enoyl-[acyl-carrier protein] reductase I: E7T10_00455.
5) Butyryl-[acp] + Malonyl-[acyl-carrier protein] => 3-Oxohexanoyl-[acp]. Butyryl-[acp] + Malonyl-[acyl-carrier protein] <=> 3-Oxohexanoyl-[acp] + CO2 + Acyl-carrier protein (R04952, EC 2.3.1.179, 2.3.1.41). Catalysed by 3-oxoacyl-[acyl-carrier-protein] synthase I: fabB; 3-oxoacyl-[acyl-carrier-protein] synthase II: fabF.
6) 3-Oxohexanoyl-[acp] <=> (3R)-3-Hydroxyhexanoyl-[acyl-carrier protein]. (3R)-3-Hydroxyhexanoyl-[acyl-carrier protein] + NADP+ <=> 3-Oxohexanoyl-[acp] + NADPH + H+ (R04953, EC 1.1.1.100). Catalysed by 3-oxoacyl-[acyl-carrier protein] reductase: E7T10_03450, E7T10_06295, fabG.
7) (3R)-3-Hydroxyhexanoyl-[acyl-carrier protein] <=> trans-Hex-2-enoyl-[acp]. (3R)-3-Hydroxyhexanoyl-[acyl-carrier protein] <=> trans-Hex-2-enoyl-[acp] + H2O (R04954, EC 4.2.1.59). Catalysed by 3-hydroxyacyl-[acyl-carrier protein] dehydratase / trans-2-decenoyl-[acyl-carrier protein] isomerase: fabA; 3-hydroxyacyl-[acyl-carrier-protein] dehydratase: fabZ.
8) trans-Hex-2-enoyl-[acp] <=> Hexanoyl-[acp]. Hexanoyl-[acp] + NAD+ <=> trans-Hex-2-enoyl-[acp] + NADH + H+ (R04955, EC 1.3.1.9). Catalysed by enoyl-[acyl-carrier protein] reductase I: E7T10_00455. Alternatively: Hexanoyl-[acp] + NADP+ <=> trans-Hex-2-enoyl-[acp] + NADPH + H+ (R04956, EC 1.3.1.10). Catalysed by enoyl-[acyl-carrier protein] reductase I: E7T10_00455.
9) Hexanoyl-[acp] + Malonyl-[acyl-carrier protein] => 3-Oxooctanoyl-[acp]. Hexanoyl-[acp] + Malonyl-[acyl-carrier protein] <=> 3-Oxooctanoyl-[acp] + CO2 + Acyl-carrier protein (R04957, EC 2.3.1.179, 2.3.1.41). Catalysed by 3-oxoacyl-[acyl-carrier-protein] synthase I: fabB; 3-oxoacyl-[acyl-carrier-protein] synthase II: fabF.
10) 3-Oxooctanoyl-[acp] <=> (3R)-3-Hydroxyoctanoyl-[acyl-carrier protein]. (3R)-3-Hydroxyoctanoyl-[acyl-carrier protein] + NADP+ <=> 3-Oxooctanoyl-[acp] + NADPH + H+ (R04536, EC 1.1.1.100). Catalysed by 3-oxoacyl-[acyl-carrier protein] reductase: E7T10_03450, E7T10_06295, fabG.
11) (3R)-3-Hydroxyoctanoyl-[acyl-carrier protein] <=> trans-Oct-2-enoyl-[acp]. (3R)-3-Hydroxyoctanoyl-[acyl-carrier protein] <=> trans-Oct-2-enoyl-[acp] + H2O (R04537, EC 4.2.1.59). Catalysed by 3-hydroxyacyl-[acyl-carrier protein] dehydratase / trans-2-decenoyl-[acyl-carrier protein] isomerase: fabA; 3-hydroxyacyl-[acyl-carrier-protein] dehydratase: fabZ.
12) trans-Oct-2-enoyl-[acp] <=> Octanoyl-[acp]. Octanoyl-[acp] + NAD+ <=> trans-Oct-2-enoyl-[acp] + NADH + H+ (R04958, EC 1.3.1.9). Catalysed by enoyl-[acyl-carrier protein] reductase I: E7T10_00455. Alternatively: Octanoyl-[acp] + NADP+ <=> trans-Oct-2-enoyl-[acp] + NADPH + H+ (R04959, EC 1.3.1.10). Catalysed by enoyl-[acyl-carrier protein] reductase I: E7T10_00455.
13) Octanoyl-[acp] + Malonyl-[acyl-carrier protein] => 3-Oxodecanoyl-[acp]. Octanoyl-[acp] + Malonyl-[acyl-carrier protein] <=> 3-Oxodecanoyl-[acp] + CO2 + Acyl-carrier protein (R04960, EC 2.3.1.179, 2.3.1.41). Catalysed by 3-oxoacyl-[acyl-carrier-protein] synthase I: fabB; 3-oxoacyl-[acyl-carrier-protein] synthase II: fabF.
14) 3-Oxodecanoyl-[acp] <=> (3R)-3-Hydroxydecanoyl-[acyl-carrier protein]. (3R)-3-Hydroxydecanoyl-[acyl-carrier protein] + NADP+ <=> 3-Oxodecanoyl-[acp] + NADPH (R04534, EC 1.1.1.100). Catalysed by 3-oxoacyl-[acyl-carrier protein] reductase: E7T10_03450, E7T10_06295, fabG.
15) (3R)-3-Hydroxydecanoyl-[acyl-carrier protein] <=> trans-Dec-2-enoyl-[acp]. (3R)-3-Hydroxydecanoyl-[acyl-carrier protein] <=> trans-Dec-2-enoyl-[acp] + H2O (R04535, EC 4.2.1.59). Catalysed by 3-hydroxyacyl-[acyl-carrier protein] dehydratase / trans-2-decenoyl-[acyl-carrier protein] isomerase: fabA; 3-hydroxyacyl-[acyl-carrier-protein] dehydratase: fabZ.
16) trans-Dec-2-enoyl-[acp] <=> Decanoyl-[acp]. Decanoyl-[acp] + NAD+ <=> trans-Dec-2-enoyl-[acp] + NADH + H+ (R04961, EC 1.3.1.9). Catalysed by enoyl-[acyl-carrier protein] reductase I: E7T10_00455. Alternatively: Decanoyl-[acp] + NADP+ <=> trans-Dec-2-enoyl-[acp] + NADPH + H+ (R04962, EC 1.3.1.10). Catalysed by enoyl-[acyl-carrier protein] reductase I: E7T10_00455.
17) Decanoyl-[acp] + Malonyl-[acyl-carrier protein] => 3-Oxododecanoyl-[acp]. Decanoyl-[acp] + Malonyl-[acyl-carrier protein] <=> 3-Oxododecanoyl-[acp] + CO2 + Acyl-carrier protein (R04963, EC 2.3.1.179, 2.3.1.41). Catalysed by 3-oxoacyl-[acyl-carrier-protein] synthase I: fabB; 3-oxoacyl-[acyl-carrier-protein] synthase II: fabF.
18) 3-Oxododecanoyl-[acp] <=> (3R)-3-Hydroxydodecanoyl-[acyl-carrier protein]. (3R)-3-Hydroxydodecanoyl-[acyl-carrier protein] + NADP+ <=> 3-Oxododecanoyl-[acp] + NADPH + H+ (R04964, EC 1.1.1.100). Catalysed by 3-oxoacyl-[acyl-carrier protein] reductase: E7T10_03450, E7T10_06295, fabG.
19) (3R)-3-Hydroxydodecanoyl-[acyl-carrier protein] <=> trans-Dodec-2-enoyl-[acp]. (3R)-3-Hydroxydodecanoyl-[acyl-carrier protein] <=> trans-Dodec-2-enoyl-[acp] + H2O (R04965, EC 4.2.1.59). Catalysed by 3-hydroxyacyl-[acyl-carrier protein] dehydratase / trans-2-decenoyl-[acyl-carrier protein] isomerase: fabA; 3-hydroxyacyl-[acyl-carrier-protein] dehydratase: fabZ.
20) trans-Dodec-2-enoyl-[acp] <=> Dodecanoyl-[acyl-carrier protein]. Dodecanoyl-[acyl-carrier protein] + NAD+ <=> trans-Dodec-2-enoyl-[acp] + NADH + H+ (R04724, EC 1.3.1.9). Catalysed by enoyl-[acyl-carrier protein] reductase I: E7T10_00455. Alternatively: Dodecanoyl-[acyl-carrier protein] + NADP+ <=> trans-Dodec-2-enoyl-[acp] + NADPH + H+ (R04725, EC 1.3.1.10). Catalysed by enoyl-[acyl-carrier protein] reductase I: E7T10_00455.
21) Dodecanoyl-[acyl-carrier protein] + Malonyl-[acyl-carrier protein] => 3-Oxotetradecanoyl-[acp]. Dodecanoyl-[acyl-carrier protein] + Malonyl-[acyl-carrier protein] <=> 3-Oxotetradecanoyl-[acp] + CO2 + Acyl-carrier protein (R04726, EC 2.3.1.179, 2.3.1.41). Catalysed by 3-oxoacyl-[acyl-carrier-protein] synthase I: fabB; 3-oxoacyl-[acyl-carrier-protein] synthase II: fabF.
22) 3-Oxotetradecanoyl-[acp] <=> (3R)-3-Hydroxytetradecanoyl-[acyl-carrier protein]. (3R)-3-Hydroxytetradecanoyl-[acyl-carrier protein] + NADP+ <=> 3-Oxotetradecanoyl-[acp] + NADPH + H+ (R04566, EC 1.1.1.100). Catalysed by 3-oxoacyl-[acyl-carrier protein] reductase: E7T10_03450, E7T10_06295, fabG.
23) (3R)-3-Hydroxytetradecanoyl-[acyl-carrier protein] <=> trans-Tetradec-2-enoyl-[acp]. (3R)-3-Hydroxytetradecanoyl-[acyl-carrier protein] <=> trans-Tetradec-2-enoyl-[acp] + H2O (R04568, EC 4.2.1.59). Catalysed by 3-hydroxyacyl-[acyl-carrier protein] dehydratase / trans-2-decenoyl-[acyl-carrier protein] isomerase: fabA; 3-hydroxyacyl-[acyl-carrier-protein] dehydratase: fabZ.
24) trans-Tetradec-2-enoyl-[acp] <=> Tetradecanoyl-[acp]. Tetradecanoyl-[acp] + NAD+ <=> trans-Tetradec-2-enoyl-[acp] + NADH + H+ (R04966, EC 1.3.1.9). Catalysed by enoyl-[acyl-carrier protein] reductase I: E7T10_00455. Alternatively: Tetradecanoyl-[acp] + NADP+ <=> trans-Tetradec-2-enoyl-[acp] + NADPH + H+ (R04967, EC 1.3.1.10). Catalysed by enoyl-[acyl-carrier protein] reductase I: E7T10_00455.
25) Tetradecanoyl-[acp] + Malonyl-[acyl-carrier protein] => 3-Oxohexadecanoyl-[acp]. Tetradecanoyl-[acp] + Malonyl-[acyl-carrier protein] <=> 3-Oxohexadecanoyl-[acp] + CO2 + Acyl-carrier protein (R04968, EC 2.3.1.179, 2.3.1.41). Catalysed by 3-oxoacyl-[acyl-carrier-protein] synthase I: fabB; 3-oxoacyl-[acyl-carrier-protein] synthase II: fabF.
26) 3-Oxohexadecanoyl-[acp] <=> (3R)-3-Hydroxypalmitoyl-[acyl-carrier protein]. (3R)-3-Hydroxypalmitoyl-[acyl-carrier protein] + NADP+ <=> 3-Oxohexadecanoyl-[acp] + NADPH + H+ (R04543, EC 1.1.1.100). Catalysed by 3-oxoacyl-[acyl-carrier protein] reductase: E7T10_03450, E7T10_06295, fabG.
27) (3R)-3-Hydroxypalmitoyl-[acyl-carrier protein] <=> trans-Hexadec-2-enoyl-[acp]. (3R)-3-Hydroxypalmitoyl-[acyl-carrier protein] <=> trans-Hexadec-2-enoyl-[acp] + H2O (R04544, EC 4.2.1.59). Catalysed by 3-hydroxyacyl-[acyl-carrier protein] dehydratase / trans-2-decenoyl-[acyl-carrier protein] isomerase: fabA; 3-hydroxyacyl-[acyl-carrier-protein] dehydratase: fabZ.
28) trans-Hexadec-2-enoyl-[acp] <=> Hexadecanoyl-[acp]. Hexadecanoyl-[acp] + NAD+ <=> trans-Hexadec-2-enoyl-[acp] + NADH + H+ (R04969, EC 1.3.1.9). Catalysed by enoyl-[acyl-carrier protein] reductase I: E7T10_00455. Alternatively: Hexadecanoyl-[acp] + NADP+ <=> trans-Hexadec-2-enoyl-[acp] + NADPH + H+ (R04970, EC 1.3.1.10). Catalysed by enoyl-[acyl-carrier protein] reductase I: E7T10_00455.

Fatty acid biosynthesis, initiation (module M00082, complete in this genome)
1) Acetyl-CoA <=> Malonyl-CoA. ATP + Acetyl-CoA + HCO3- <=> ADP + Orthophosphate + Malonyl-CoA (R00742, EC 6.4.1.2). Catalysed by acetyl-CoA carboxylase, biotin carboxylase subunit: accC (E7T10_08065); acetyl-CoA carboxylase carboxyl transferase subunit alpha: E7T10_11140; acetyl-CoA carboxylase carboxyl transferase subunit beta: E7T10_03990; acetyl-CoA carboxylase biotin carboxyl carrier protein: accB (E7T10_08070).
2) Malonyl-CoA => Malonyl-[acyl-carrier protein]. Malonyl-CoA + Acyl-carrier protein <=> CoA + Malonyl-[acyl-carrier protein] (R01626, EC 2.3.1.39). Catalysed by [acyl-carrier-protein] S-malonyltransferase: fabD (E7T10_08715).
3) From the substrate of step 1: Acetyl-CoA => Acetyl-[acyl-carrier protein]. Reaction R01624. No gene is listed for this step.
4) Acetyl-[acyl-carrier protein] + Malonyl-[acyl-carrier protein] => Acetoacetyl-[acp]. Reaction R04355 (fabB, fabF), as in step 1 of module M00083.
Alternative to steps 3-4: Acetyl-CoA + Malonyl-[acyl-carrier protein] => Acetoacetyl-[acp]. Acetyl-CoA + Malonyl-[acyl-carrier protein] <=> Acetoacetyl-[acp] + CoA + CO2 (R10707, EC 2.3.1.180). Catalysed by 3-oxoacyl-[acyl-carrier-protein] synthase III: E7T10_09555.

Further reactions
Hexadecanoic acid => Palmitoyl-CoA. ATP + Hexadecanoic acid + CoA <=> AMP + Palmitoyl-CoA + Diphosphate (R01280, EC 6.2.1.3). Catalysed by long-chain-fatty-acid---CoA ligase: E7T10_06245.
Acyl-[acyl-carrier protein] + Malonyl-[acyl-carrier protein] => 3-Oxoacyl-[acyl-carrier protein]. Acyl-[acyl-carrier protein] + Malonyl-[acyl-carrier protein] <=> 3-Oxoacyl-[acyl-carrier protein] + CO2 + Acyl-carrier protein (R02768, EC 2.3.1.179, 2.3.1.41). Catalysed by 3-oxoacyl-[acyl-carrier-protein] synthase I: fabB; 3-oxoacyl-[acyl-carrier-protein] synthase II: fabF.
3-Oxoacyl-[acyl-carrier protein] <=> (3R)-3-Hydroxyacyl-[acyl-carrier protein]. (3R)-3-Hydroxyacyl-[acyl-carrier protein] + NADP+ <=> 3-Oxoacyl-[acyl-carrier protein] + NADPH + H+ (R02767, EC 1.1.1.100). Catalysed by 3-oxoacyl-[acyl-carrier protein] reductase: E7T10_03450, E7T10_06295, fabG.
(3R)-3-Hydroxyacyl-[acyl-carrier protein] <=> trans-2,3-Dehydroacyl-[acyl-carrier protein]. (3R)-3-Hydroxyacyl-[acyl-carrier protein] <=> trans-2,3-Dehydroacyl-[acyl-carrier protein] + H2O (R10208, EC 4.2.1.59). Catalysed by 3-hydroxyacyl-[acyl-carrier protein] dehydratase / trans-2-decenoyl-[acyl-carrier protein] isomerase: fabA; 3-hydroxyacyl-[acyl-carrier-protein] dehydratase: fabZ.
trans-2,3-Dehydroacyl-[acyl-carrier protein] <=> Acyl-[acyl-carrier protein]. Acyl-[acyl-carrier protein] + NAD+ <=> trans-2,3-Dehydroacyl-[acyl-carrier protein] + NADH + H+ (R01403, EC 1.3.1.9). Catalysed by enoyl-[acyl-carrier protein] reductase I: E7T10_00455.
trans-2,3-Dehydroacyl-[acyl-carrier protein] <=> Acyl-[acyl-carrier protein]. Acyl-[acyl-carrier protein] + NADP+ <=> trans-2,3-Dehydroacyl-[acyl-carrier protein] + NADPH + H+ (R01404, EC 1.3.1.10). Catalysed by enoyl-[acyl-carrier protein] reductase I: E7T10_00455.
Hexadecanoyl-[acp] + Malonyl-[acyl-carrier protein] => 3-Oxostearoyl-[acp]. Hexadecanoyl-[acp] + Malonyl-[acyl-carrier protein] <=> 3-Oxostearoyl-[acp] + Acyl-carrier protein + CO2 (R07762, EC 2.3.1.179, 2.3.1.41). Catalysed by 3-oxoacyl-[acyl-carrier-protein] synthase I: fabB; 3-oxoacyl-[acyl-carrier-protein] synthase II: fabF.
3-Oxostearoyl-[acp] <=> (3R)-3-Hydroxyoctadecanoyl-[acyl-carrier protein]. 3-Oxostearoyl-[acp] + NADPH + H+ <=> (3R)-3-Hydroxyoctadecanoyl-[acyl-carrier protein] + NADP+ (R07763, EC 1.1.1.100). Catalysed by 3-oxoacyl-[acyl-carrier protein] reductase: E7T10_03450, E7T10_06295, fabG.
(3R)-3-Hydroxyoctadecanoyl-[acyl-carrier protein] <=> (2E)-Octadecenoyl-[acp]. (3R)-3-Hydroxyoctadecanoyl-[acyl-carrier protein] <=> (2E)-Octadecenoyl-[acp] + H2O (R07764, EC 2.3.1.-, 4.2.1.-). Catalysed by 3-hydroxyacyl-[acyl-carrier-protein] dehydratase: fabZ.
(2E)-Octadecenoyl-[acp] <=> Octadecanoyl-[acyl-carrier protein]. (2E)-Octadecenoyl-[acp] + NADH + H+ <=> Octadecanoyl-[acyl-carrier protein] + NAD+ (R07765, EC 1.3.1.9). Catalysed by enoyl-[acyl-carrier protein] reductase I: E7T10_00455.
trans-Dec-2-enoyl-[acp] <=> cis-Dec-3-enoyl-[acp] (R07639, EC 5.3.3.14). Catalysed by 3-hydroxyacyl-[acyl-carrier protein] dehydratase / trans-2-decenoyl-[acyl-carrier protein] isomerase: fabA.
Long-chain fatty acid => Long-chain acyl-CoA. ATP + Long-chain fatty acid + CoA <=> AMP + Diphosphate + Long-chain acyl-CoA (R00390, EC 6.2.1.3). Catalysed by long-chain-fatty-acid---CoA ligase: E7T10_06245.

Compounds on the reference map, across all species
Acetyl-CoA; Malonyl-CoA; Palmitoyl-CoA; Acyl-[acyl-carrier protein]; Acyl-carrier protein; Hexadecanoic acid; Malonate; Long-chain fatty acid; 3-Oxoacyl-[acyl-carrier protein]; trans-2,3-Dehydroacyl-[acyl-carrier protein]; (9Z)-Octadecenoic acid; Oleoyl-[acyl-carrier protein]; Malonyl-[acyl-carrier protein]; (3R)-3-Hydroxyacyl-[acyl-carrier protein]; Octadecanoic acid; Decanoic acid; Dodecanoic acid; Long-chain acyl-CoA; Acetyl-[acyl-carrier protein]; Octadecanoyl-[acyl-carrier protein]; cis-Dec-3-enoyl-[acp]; But-2-enoyl-[acyl-carrier protein]; (3R)-3-Hydroxybutanoyl-[acyl-carrier protein]; (3R)-3-Hydroxydecanoyl-[acyl-carrier protein]; (3R)-3-Hydroxyoctanoyl-[acyl-carrier protein]; (3R)-3-Hydroxypalmitoyl-[acyl-carrier protein]; (3R)-3-Hydroxytetradecanoyl-[acyl-carrier protein]; Dodecanoyl-[acyl-carrier protein]; Acetoacetyl-[acp]; Butyryl-[acp]; 3-Oxohexanoyl-[acp]; (3R)-3-Hydroxyhexanoyl-[acyl-carrier protein]; trans-Hex-2-enoyl-[acp]; Hexanoyl-[acp]; 3-Oxooctanoyl-[acp]; trans-Oct-2-enoyl-[acp]; Octanoyl-[acp]; 3-Oxodecanoyl-[acp]; trans-Dec-2-enoyl-[acp]; Decanoyl-[acp]; 3-Oxododecanoyl-[acp]; (3R)-3-Hydroxydodecanoyl-[acyl-carrier protein]; trans-Dodec-2-enoyl-[acp]; 3-Oxotetradecanoyl-[acp]; trans-Tetradec-2-enoyl-[acp]; Tetradecanoyl-[acp]; 3-Oxohexadecanoyl-[acp]; trans-Hexadec-2-enoyl-[acp]; Hexadecanoyl-[acp]; Octanoic acid; Tetradecanoic acid; (9Z)-Hexadecenoic acid; 3-Oxostearoyl-[acp]; (3R)-3-Hydroxyoctadecanoyl-[acyl-carrier protein]; (2E)-Octadecenoyl-[acp]; Hexadecenoyl-[acyl-carrier protein]; Long-chain acyl-[acyl-carrier protein]; n-7 Unsaturated acyl-[acyl-carrier protein]

Modules complete in this genome
beta-Oxidation, acyl-CoA synthesis (M00086)
Fatty acid biosynthesis, initiation (M00082)
Fatty acid biosynthesis, elongation (M00083)

Related pathways
Citrate cycle (TCA cycle); Fatty acid degradation; beta-Alanine metabolism; Glycerolipid metabolism; Glycerophospholipid metabolism; Pyruvate metabolism; Lipoic acid metabolism
